Taurine and hypotaurine metabolism in Enterobacter cloacae subsp. cloacae ENHKU01
Subsystem of Path2Models BMID000000142798, a genome-scale metabolic model of Enterobacter cloacae subsp. cloacae ENHKU01. It holds 6 reactions and 10 genes.
The model assigns no subsystems; reactions are grouped by the KEGG pathway of their KEGG reaction, so a group may be only a fragment of its pathway. Arrows are two-way because the pipeline did not curate directions.

reaction | equation | compartment | EC | gene rule | PMID
Taurine, 2-oxoglutarate:O2 oxidoreductase (sulfite-forming) | CO(2) + ammonioacetaldehyde + succinate(2-) + HSO(3)(-) ⇌ 2-oxoglutarate + taurine + dioxygen | intracellular | 1.14.11.17 | ECENHK_04810 | -
L-glutamate:NAD+ oxidoreductase (deaminating) | H2O + NAD(+) + L-glutamate ⇌ H(+) + NADH(2-) + NH4(+) + 2-oxoglutarate | intracellular | 1.4.1.2, 1.4.1.3, 1.4.1.4 | ECENHK_08950 or ECENHK_19820 or ECENHK_19825 | -
L-Alanine:NAD+ oxidoreductase (deaminating) | H2O + L-alanine zwitterion + NAD(+) ⇌ H(+) + NADH(2-) + NH4(+) + pyruvate | intracellular | 1.4.1.1 | ECENHK_15490 | -
(5-L-glutamyl)-peptide:taurine 5-glutamyltransferase | taurine + (5-L-Glutamyl)-peptide ⇌ a peptide + 5-Glutamyl-taurine | intracellular | 2.3.2.2 | ECENHK_01525 or ECENHK_04535 or ECENHK_08050 | -
acetyl-CoA:phosphate acetyltransferase | CoA + acetyl phosphate(2-) ⇌ acetyl-CoA(4-) + phosphate | intracellular | 2.3.1.8 | ECENHK_15525 | -
ATP:acetate phosphotransferase | acetyl phosphate(2-) + ADP ⇌ acetate + ATP | intracellular | 2.7.2.1, 2.7.2.15 | ECENHK_15520 | -